Diaphorobacter-nitroreducens (paromita98/RECONSTRUCTION-OF-GENOME-SCALE-METABOLIC-MODEL): D-phenylglycine degradation
Organism: Diaphorobacter nitroreducens
9 reactions and 6 genes.

1. benzoylformate carboxy-lyase (benzaldehyde-forming), EC 4.1.1.7
   H+ + Benzoylformate → CO2 + Benzaldehyde  (cytosol)
   KEGG R01764; MetaNetX MNXR107162

2. Benzaldehyde:NAD+ oxidoreductase, EC 1.2.1.29
   H2O + NAD + Benzaldehyde ⇌ 2 H+ + NADH + Benzoate  (cytosol)
   Genes: NZ_CP016278_1_1146172_1147626 or NZ_CP016278_1_1242317_1243792 or NZ_CP016278_1_2094797_2096215 or NZ_CP016278_1_470305_468872
   KEGG R01419, R01486; MetaNetX MNXR96365

3. D-4-Hydroxyphenylglycine:2-oxoglutarate aminotransferase, EC 2.6.1.72
   2-Oxoglutarate + D-4-Hydroxyphenylglycine ⇌ L-Glutamate + 4-Hydroxybenzoylformate  (cytosol)
   KEGG R04234; MetaNetX MNXR108749

4. 4-Hydroxybenzoylformate carboxy-lyase, EC 4.1.1.7
   H+ + 4-Hydroxybenzoylformate → CO2 + p-Hydroxybenzaldehyde  (cytosol)
   KEGG R02672; MetaNetX MNXR107657

5. 4-hydroxybenzaldehyde:NAD+ oxidoreductase, EC 1.2.1.28
   H2O + NAD + p-Hydroxybenzaldehyde ⇌ 2 H+ + NADH + 4-Hydroxybenzoate  (cytosol)
   Genes: NZ_CP016278_1_1242317_1243792 or NZ_CP016278_1_2094797_2096215 or NZ_CP016278_1_470305_468872 or NZ_CP016278_1_747386_745956
   KEGG R01293; MetaNetX MNXR105209

6. p-Methylbenzaldehyde:NADP+ oxidoreductase, EC 1.2.1.7
   H2O + NADP + p-Tolualdehyde ⇌ 2 H+ + NADPH + Toluate  (cytosol)
   Genes: NZ_CP016278_1_1146172_1147626 or NZ_CP016278_1_1242317_1243792 or NZ_CP016278_1_225511_226860 or NZ_CP016278_1_470305_468872
   KEGG R05289; MetaNetX MNXR109459

7. rxn03934, EC 1.2.1.7
   H2O + NADP + o-Tolualdehyde ⇌ 2 H+ + NADPH + o-Toluate  (cytosol)
   Genes: NZ_CP016278_1_1146172_1147626 or NZ_CP016278_1_1242317_1243792 or NZ_CP016278_1_225511_226860 or NZ_CP016278_1_470305_468872
   KEGG R05663; MetaNetX MNXR109745

8. rxn03935, EC 1.2.1.7
   H2O + NADP + m-Tolualdehyde ⇌ 2 H+ + NADPH + m-toluate  (cytosol)
   Genes: NZ_CP016278_1_1146172_1147626 or NZ_CP016278_1_1242317_1243792 or NZ_CP016278_1_225511_226860 or NZ_CP016278_1_470305_468872
   KEGG R05664; MetaNetX MNXR109746

9. 3-hydroxybenzaldehyde:NAD+ oxidoreductase, EC 1.2.1.28
   H2O + NAD + 3-Hydroxybenzaldehyde ⇌ 2 H+ + NADH + 3-Hydroxybenzoate  (cytosol)
   Genes: NZ_CP016278_1_1242317_1243792 or NZ_CP016278_1_2094797_2096215 or NZ_CP016278_1_470305_468872 or NZ_CP016278_1_747386_745956
   KEGG R07667; MetaNetX MNXR111262

Genes: NZ_CP016278_1_1242317_1243792, NZ_CP016278_1_2094797_2096215, NZ_CP016278_1_470305_468872, NZ_CP016278_1_747386_745956, NZ_CP016278_1_1146172_1147626, NZ_CP016278_1_225511_226860